One subsystem of filtered-Reactions.tbl (DriesClose/Validation-PaRMMoSaHN), a genome-scale metabolic model of an organism or community that the file does not name: 7 reactions and 3 genes.

reaction | equation | compartment | EC | gene rule | PMID
pyruvate:pyruvate acetaldehydetransferase (decarboxylating) | H+ + 2 Pyruvate → CO2 + ALCTT | cytosol | 2.2.1.6, 4.1.3.18 | HFBJIN_01280 or HFBJIN_13655 or HFBJIN_14845 | -
2-Acetolactate pyruvate-lyase (carboxylating) | ALCTT + TPP ⇌ Pyruvate + 2-Hydroxyethyl-ThPP | cytosol | 2.2.1.6, 4.1.3.18 | HFBJIN_01280 or HFBJIN_13655 or HFBJIN_14845 | -
pyruvate:thiamin diphosphate acetaldehydetransferase (decarboxylating) | H+ + Pyruvate + TPP → CO2 + 2-Hydroxyethyl-ThPP | cytosol | 2.2.1.6, 4.1.3.18 | HFBJIN_01280 or HFBJIN_13655 or HFBJIN_14845 | -
(S)-2-Aceto-2-hydroxybutanoate pyruvate-lyase (carboxylating) | 2-Hydroxyethyl-ThPP + 2-Oxobutyrate ⇌ TPP + 2-Aceto-2-hydroxybutanoate | cytosol | 2.2.1.6, 4.1.3.18 | HFBJIN_01280 or HFBJIN_13655 or HFBJIN_14845 | -
(S)-2-Acetolactate pyruvate-lyase (carboxylating) | TPP + (2S)-2-hydroxy-2-methyl-3-oxobutanoate ⇌ Pyruvate + 2-Hydroxyethyl-ThPP | cytosol | 2.2.1.6, 4.1.3.18 | HFBJIN_01280 or HFBJIN_13655 or HFBJIN_14845 | -
pyruvate:2-oxobutanoate acetaldehydetransferase (decarboxylating) | H+ + Pyruvate + 2-Oxobutyrate → CO2 + 2-Aceto-2-hydroxybutanoate | cytosol | 2.2.1.6, 4.1.3.18 | HFBJIN_01280 or HFBJIN_13655 or HFBJIN_14845 | -
pyruvate:pyruvate acetaldehydetransferase (decarboxylating) | H+ + 2 Pyruvate → CO2 + (2S)-2-hydroxy-2-methyl-3-oxobutanoate | cytosol | 2.2.1.6, 4.1.3.18 | HFBJIN_01280 or HFBJIN_13655 or HFBJIN_14845 | -

Genes: HFBJIN_01280, HFBJIN_13655, HFBJIN_14845

Subsystem: pyruvate fermentation to (S)-acetoin